Generic genome-scale metabolic model of Homo sapiens (QuantitativeBiology/ai-hackathon-humangem): Starch and sucrose metabolism
Organism: Homo sapiens
38 reactions and 28 genes.

1. Alpha-Amylase, Extracellular (Glygn2 -> Glygn4) (MAR00072), EC 3.2.1.1
   glycogenin G4G7 + 8 H2O → 8 glucose + Glycogen, Structure 4 (Glycogenin-1,6-{2[1,4-Glc], [1,4-Glc]})  (extracellular)
   Genes: SLC3A2 or AMY1B or AMY1C or AMY1A or AMY2B or AMY2A

2. Oligo-1, 6-Glucosidase (Glygn4 -> Glygn5), Extracellular (MAR01560), EC 3.2.1.10
   H2O + Glycogen, Structure 4 (Glycogenin-1,6-{2[1,4-Glc], [1,4-Glc]}) → glucose + Glycogen, Structure 5 (Glycogenin-2[1,4-Glc])  (extracellular)
   Genes: SI

3. Alpha, Alpha-Trehalase (MAR01812), EC 3.2.1.28
   H2O + trehalose → 2 glucose  (cytosol)
   Genes: TREH or PGGHG

4. UDPglucose Pyrophosphohydrolase (MAR02021), EC 3.6.1.45
   H2O + UDP-glucose → glucose-1-phosphate + 2 H+ + UMP  (extracellular)
   Genes: ENPP3 or ENPP1
   Evidence: PMID 11579996, 11946484, 12429023, 12846830, 1315502, 2822037, 2848456, 3001038, 4403504, 7532398, 7860751, 8001561

5. UDP-glucose:NAD+ 6-oxidoreductase (MAR04122), EC 1.1.1.22
   H2O + 2 NAD+ + UDP-glucose → 3 H+ + 2 NADH + UDP-glucuronate  (cytosol)
   Genes: UGDH
   Evidence: PMID 9737970, 9850599

6. alpha,alpha-trehalose glucohydrolase (MAR04837), EC 3.2.1.28
   H2O + trehalose → 2 glucose  (extracellular)
   Genes: TREH
   Evidence: PMID 5125320, 8222277, 8773341, 9427547

7. alpha-amylase (maltodecaose) (MAR08568), EC 3.2.1.1
   H2O + maltodecaose → fructose + maltononaose  (cytosol)
   Genes: LYZL1 or AMY2B or AMY2A

8. alpha-amylase (maltononaose) (MAR08570), EC 3.2.1.1
   2 H2O + maltononaose → 2 fructose + maltoheptaose  (cytosol)
   Genes: LYZL1 or AMY1B or AMY1C or AMY1A or AMY2B or AMY2A

9. alpha-amylase (maltoheptaose) (MAR08572), EC 3.2.1.1
   H2O + maltoheptaose → fructose + maltohexaose  (cytosol)
   Genes: LYZL1 or AMY2B or AMY2A

10. alpha-amylase (maltohexaose) (MAR08574), EC 3.2.1.1
   H2O + maltohexaose → fructose + maltopentaose  (cytosol)
   Genes: LYZL1 or AMY2B or AMY2A

11. alpha-amylase (maltopentaose) (MAR08576), EC 3.2.1.1
   H2O + maltopentaose → fructose + maltotetraose  (cytosol)
   Genes: LYZL1 or AMY2B or AMY2A

12. alpha-amylase (maltotetraose) (MAR08578), EC 3.2.1.1
   H2O + maltotetraose → fructose + maltotriose  (cytosol)
   Genes: LYZL1 or AMY2B or AMY2A

13. alpha-amylase (maltotriose) (MAR08580), EC 3.2.1.1
   H2O + maltotriose → fructose + maltose  (cytosol)
   Genes: LYZL1 or AMY2B or AMY2A

14. alpha-amylase (maltose) (MAR08582), EC 3.2.1.1
   H2O + maltose → 2 fructose  (cytosol)
   Genes: LYZL1 or AMY2B or AMY2A

15. maltose glucohydrolase (MAR08587), EC 3.2.1.20
   H2O + maltose → 2 glucose  (cytosol)
   Genes: GANC or MGAM

16. alpha-glucosidase (maltotriose) (MAR08591), EC 3.2.1.20
   H2O + maltotriose → glucose + maltose  (cytosol)
   Genes: GANC or MGAM

17. alpha-amylase (maltodecaose) (MAR08569), EC 3.2.1.1
   H2O + maltodecaose → glucose + maltononaose  (extracellular)
   Genes: LYZL1 or AMY1B or AMY1C or AMY1A or AMY2B or AMY2A

18. alpha-amylase (maltononaose) (MAR08571), EC 3.2.1.1
   2 H2O + maltononaose → 2 glucose + maltoheptaose  (extracellular)
   Genes: LYZL1 or AMY1B or AMY1C or AMY1A or AMY2B or AMY2A

19. alpha-amylase (maltoheptaose) (MAR08573), EC 3.2.1.1
   H2O + maltoheptaose → glucose + maltohexaose  (extracellular)
   Genes: LYZL1 or AMY1B or AMY1C or AMY1A or AMY2B or AMY2A

20. alpha-amylase (maltohexaose) (MAR08575), EC 3.2.1.1
   H2O + maltohexaose → glucose + maltopentaose  (extracellular)
   Genes: LYZL1 or AMY1B or AMY1C or AMY1A or AMY2B or AMY2A

21. alpha-amylase (maltopentaose) (MAR08577), EC 3.2.1.1
   H2O + maltopentaose → glucose + maltotetraose  (extracellular)
   Genes: LYZL1 or AMY1B or AMY1C or AMY1A or AMY2B or AMY2A

22. alpha-amylase (maltotetraose) (MAR08579), EC 3.2.1.1
   H2O + maltotetraose → glucose + maltotriose  (extracellular)
   Genes: LYZL1 or AMY1B or AMY1C or AMY1A or AMY2B or AMY2A

23. alpha-amylase (maltotriose) (MAR08581), EC 3.2.1.1
   H2O + maltotriose → glucose + maltose  (extracellular)
   Genes: LYZL1 or AMY1B or AMY1C or AMY1A or AMY2B or AMY2A

24. maltose glucohydrolase (MAR03989), EC 3.2.1.20
   H2O + maltose → 2 glucose  (extracellular)
   Genes: GAA or GANC or MGAM
   Evidence: PMID 1885588, 2141837, 3128290, 6362728, 7358666

25. 1,4-alpha-D-Glucan glucohydrolase (MAR08583), EC 3.2.1.3
   8 H2O + starch structure 1 → 8 glucose + starch structure 2  (extracellular)
   Genes: MGAM

26. sucrase-isomaltase (starch structure 2) (MAR08584), EC 3.2.1.10
   H2O + starch structure 2 → glucose + maltose  (extracellular)
   Genes: SI

27. alpha glucosidase (maltotriose) (MAR08592), EC 3.2.1.20
   H2O + maltotriose → glucose + maltose  (lysosome)
   Genes: GAA

28. maltose glucohydrolase (MAR08589), EC 3.2.1.20
   H2O + maltose → 2 glucose  (lysosome)
   Genes: GAA

29. glycogen(starch) synthase (UDP-glucose) (MAR09727), EC 2.4.1.11
   UDP-glucose → H+ + UDP + glycogen  (cytosol)
   Genes: GYS1 or GYS2 or PPP1R3C or PPP1R3B

30. Glycogen Debranching Enzyme (MAR01380), EC 3.2.1.33
   glycogenin G4G4 + H2O → glucose + glycogenin G7  (cytosol)
   Genes: AGL
   Evidence: PMID 1374391

31. glycogen phosphorylase (glycogenin G7) (MAR05401), EC 2.4.1.1
   glycogenin G7 + 7 Pi → 7 glucose-1-phosphate + glycogenin  (cytosol)
   Genes: PYGM or PYGL or PYGB
   Evidence: PMID 12133002, 4475632, 5810070

32. 3-phospho-D-glyceroyl-phosphate:alpha-D-glucose-1-phosphate 6-phosphotransferase (MAR08585), EC 2.7.1.106
   1,3-bisphospho-D-glycerate + glucose-1-phosphate → 3-phospho-D-glycerate + glucose-1,6-bisphosphate  (cytosol)
   Genes: PGM2L1

33. UDP-alpha-D-glucose:glycogenin alpha-D-glucosyltransferase (MAR05395), EC 2.4.1.186
   glycogenin + 8 UDP-glucose → glycogenin G8 + 8 H+ + 8 UDP  (cytosol)
   Genes: GYG2 or GYG1
   Evidence: PMID 12133002, 4475632, 5810070

34. glycogen(starch) synthase (glycogenin G8) (MAR05396), EC 2.4.1.11
   glycogenin G8 + 3 UDP-glucose → glycogenin G11 + 3 H+ + 3 UDP  (cytosol)
   Genes: GYG2 or GYS1 or GYS2 or GYG1
   Evidence: PMID 12133002, 4475632, 5810070

35. 1,4-alpha-glucan branching enzyme (glycogenin G11) (MAR05397), EC 2.4.1.18
   glycogenin G11 → glycogenin G4G7  (cytosol)
   Genes: GBE1
   Evidence: PMID 12133002, 4475632, 5810070

36. glycogen phosphorylase (glycogenin G4G7) (MAR05398), EC 2.4.1.1
   glycogenin G4G7 + 3 Pi → 3 glucose-1-phosphate + glycogenin G4G4  (cytosol)
   Genes: PYGM or PYGL or PYGB
   Evidence: PMID 12133002, 4475632, 5810070

37. amylo-alpha-1, 6-glucosidase, 4-alpha-glucanotransferase (glycogenin G4G4) (MAR05399), EC 2.4.1.25
   glycogenin G4G4 → glycogenin G7G1  (cytosol)
   Genes: AGL
   Evidence: PMID 12133002, 4475632, 5810070

38. amylo-alpha-1, 6-glucosidase, 4-alpha-glucanotransferase (glycogenin G7G1) (MAR05400), EC 3.2.1.33
   glycogenin G7G1 + H2O → glucose + glycogenin G7  (cytosol)
   Genes: AGL
   Evidence: PMID 12133002, 4475632, 5810070

Genes: SLC3A2, AMY1B, AMY1C, AMY1A, AMY2B, AMY2A, AGL, SI, TREH, PGGHG, ENPP3, ENPP1, GAA, GANC, MGAM, UGDH, GYG2, GYG1, GYS1, GYS2, GBE1, PYGM, PYGL, PYGB, LYZL1, PGM2L1, PPP1R3C, PPP1R3B